One subsystem of allOutput (diCenzo-GC/S_meliloti_pSymA_swapping), a genome-scale metabolic model of an organism or community that the file does not name: 6 reactions and 8 genes.
The model file names no subsystems; reactions are grouped by the subsystem or pathway that their identifiers have in BiGG, VMH, KEGG or MetaCyc, so a group may be only a fragment of its pathway.

1. ATP:L-rhamnulose 1-phosphotransferase, EC 2.7.1.5
   ATP + L-Rhamnulose <-> ADP + L-Rhamnulose 1-phosphate  (cytosol)
   Genes: Annotated_BL225C.CDS.12909

2. L-Rhamnulose-1-phosphate lactaldehyde-lyase, EC 4.1.2.19
   L-Rhamnulose 1-phosphate <-> Glycerone-phosphate + L-Lactaldehyde  (cytosol)
   Genes: Annotated_BL225C.CDS.7378 and Annotated_BL225C.CDS.7378

3. D-Fructose 1-phosphate D-glyceraldehyde-3-phosphate-lyase, EC 4.1.2.13
   D-fructose-1-phosphate <-> Glycerone-phosphate + D-Glyceraldehyde  (cytosol)
   Genes: Annotated_BL225C.CDS.13180 or Annotated_BL225C.CDS.12532

4. D-Glucitol:NAD+ 2-oxidoreductase, EC 1.1.1.124, 1.1.1.138, 1.1.1.14
   NAD + Sorbitol <-> H+ + NADH + D-Fructose  (cytosol)
   Genes: Annotated_BL225C.CDS.8385 or Annotated_BL225C.CDS.11792

5. D-Mannitol:NAD+ 2-oxidoreductase, EC 1.1.1.11, 1.1.1.124, 1.1.1.138
   NAD + D-Mannitol <-> H+ + NADH + D-Fructose  (cytosol)
   Genes: Annotated_BL225C.CDS.9397

6. D-Mannose 6-phosphate 1,6-phosphomutase, EC 5.4.2.8
   D-mannose-6-phosphate <-> D-Mannose1-phosphate  (cytosol)
   Genes: Annotated_BL225C.CDS.12721

Genes: Annotated_BL225C.CDS.12909, Annotated_BL225C.CDS.13180, Annotated_BL225C.CDS.12532, Annotated_BL225C.CDS.8385, Annotated_BL225C.CDS.11792, Annotated_BL225C.CDS.12721, Annotated_BL225C.CDS.9397, Annotated_BL225C.CDS.7378

Subsystem: Fructose and mannose metabolism